One subsystem of SRR9275182.asm1 (Gibbons-Lab/2021_microbiome_course_data), a genome-scale metabolic model of an organism or community that the file does not name: 13 reactions and 16 genes.
The model file names no subsystems; reactions are grouped by the subsystem or pathway that their identifiers have in BiGG, VMH, KEGG or MetaCyc, so a group may be only a fragment of its pathway.

- FADH2 + Fumarate -> FAD + Succinate in the cytosol. FRD (EC 1.3.5.1), encoded by k141_52_98 or (k141_52_98 and k141_52_99).
- ATP + CoA + Succinate <-> ADP + Phosphate + Succinyl-CoA in the cytosol. Succinyl-CoA synthetase (ADP-forming) (EC 6.2.1.5), encoded by k141_62_12 and k141_62_13.
- Fumarate + Menaquinol 8 -> Menaquinone 8 + Succinate in the cytosol. Fumarate reductase, encoded by k141_42_73 or k141_52_98 or (k141_52_98 and k141_52_99).
- 2-Demethylmenaquinol 8 + Fumarate -> 2-Demethylmenaquinone 8 + Succinate in the cytosol. Fumarate reductase (EC 1.3.99.1), encoded by k141_42_73 or k141_52_98 or (k141_52_98 and k141_52_99).
- Fumarate + H2O <-> L-Malate in the cytosol. Fumarase (EC 4.2.1.2), encoded by k141_28_65.
- L-Malate + NAD+ <-> H+ + NADH + Oxaloacetate in the cytosol. Malate dehydrogenase (EC 1.1.1.299, 1.1.1.37), encoded by k141_19_17 or k141_54_12.
- Acetyl-CoA + H2O + Oxaloacetate -> Citrate + CoA + H+ in the cytosol. Citrate synthase (EC 2.3.3.1, 2.3.3.16, 2.3.3.3), encoded by k141_26_111.
- Citrate <-> Isocitrate in the cytosol. Aconitate hydratase (EC 4.2.1.3), encoded by k141_1_37 or k141_42_53 or (k141_1_36 and k141_1_37).
- Cis-Aconitate + H2O <-> Isocitrate in the cytosol. Aconitase (half-reaction B, Isocitrate hydro-lyase) (EC 4.2.1.3), encoded by k141_1_37 or k141_42_53.
- Isocitrate + NADP+ <-> 2-Oxoglutarate + CO2 + NADPH in the cytosol. Isocitrate dehydrogenase (NADP) (EC 1.1.1.42), encoded by k141_51_4 or k141_68_11.
- 2-Oxoglutarate + CoA + NAD+ -> CO2 + NADH + Succinyl-CoA in the cytosol. 2-Oxogluterate dehydrogenase (EC 1.2.1.52, 1.2.4.2, 1.8.1.4, 2.3.1.61), encoded by k141_43_3 or k141_62_141.
- Citrate <-> Cis-Aconitate + H2O in the cytosol. Aconitase (half-reaction A, Citrate hydro-lyase) (EC 4.2.1.3), encoded by k141_1_37 or k141_42_53.
- FADH2 + Fumarate -> FAD + Succinate in the cytosol. Succinate dehydrogenase (EC 1.3.5.1), encoded by k141_52_98 or (k141_52_98 and k141_52_99).

Subsystem: Citric Acid Cycle